One subsystem of 2420308.3 (emmamglass/Bacterial_Pathogens_GENRE_Database), a genome-scale metabolic model of Streptococcus sp. FDAARGOS_520: 8 reactions and 7 genes.
The model file names no subsystems; reactions are grouped by the subsystem or pathway that their identifiers have in BiGG, VMH, KEGG or MetaCyc, so a group may be only a fragment of its pathway.
Identifiers like sak:SAK_0964 are KEGG genes, often of other species, which seem to stand in for this genome's matching genes.

1. Hydroxyethylthiazole Kinase, EC 2.7.1.50
   4-Methyl-5--2-hydroxyethyl-thiazole + ATP <-> 4-Methyl-5--2-phosphoethyl-thiazole + ADP + H+  (cytosol)
   Genes: sak:SAK_0964

2. Tmp-Ppase, EC 2.5.1.3
   H+ + 4-Methyl-5--2-phosphoethyl-thiazole + 4-Amino-2-methyl-5-diphosphomethylpyrimidine <-> PPi + Thiamine phosphate  (cytosol)
   Genes: sag:SAG0842

3. Rxnqt-4191.D, EC 3.1.3.-, 3.1.3.100, 3.1.3.2
   Thiamine phosphate + H2O -> Thiamin + Phosphate + H+  (cytosol)
   Genes: sag:SAG1777 or psuu:Psuf_007680

4. Thiamine Pyrophosphokinase, EC 2.7.6.2
   ATP + Thiamin <-> AMP + TPP + H+  (cytosol)
   Genes: sag:SAG1775

5. Thiamin Diphosphate Phosphohydrolase, EC 3.6.1.15
   TPP + H2O <-> Phosphate + H+ + Thiamine phosphate  (cytosol)
   Genes: sag:SAG1777 or psuu:Psuf_007680

6. Hydroxymethylpyrimidine Kinase (Phosphorylating), EC 2.7.1.49
   Toxopyrimidine + ATP <-> ADP + H+ + 4-Amino-5-phosphomethyl-2-methylpyrimidine  (cytosol)
   Genes: sag:SAG0840

7. Hydroxymethylpyrimidine Phosphokinase, EC 2.7.4.7
   4-Amino-5-phosphomethyl-2-methylpyrimidine + ATP <-> 4-Amino-2-methyl-5-diphosphomethylpyrimidine + ADP  (cytosol)
   Genes: sag:SAG0840

8. Thiamin Hydrolase, EC 3.5.99.2
   Toxopyrimidine + 4-Methyl-5--2-hydroxyethyl-thiazole -> H2O + Thiamin  (cytosol)
   Genes: sag:SAG0839

Genes: sak:SAK_0964, sag:SAG0840, sag:SAG1777, psuu:Psuf_007680, sag:SAG1775, sag:SAG0842, sag:SAG0839

Subsystem: Thiamine metabolism